Reactions with no subsystem in an organism or community that the file does not name (part 7 of 10)
Subsystem of Mergem of iBsu1103 translated to bigg (mergem v1.1.0) (felipeg210303/Bacillus_GEMs_Paper), a genome-scale metabolic model of an organism or community that the file does not name. It holds 1681 reactions and 1108 genes.

1063. beta-D-Glucose:NAD+ 1-oxoreductase (rxn01108), EC 1.1.1.47
   NAD+_C21H26N7O14P2 + beta-D-Glucose_C6H12O6 <=> NADH_C21H27N7O14P2 + H+_H + D-Glucono-1,5-lactone_C6H10O6  (cytosol)
   Genes: peg.284 or peg.394

1064. beta-D-Glucose:NADP+ 1-oxoreductase (rxn01109), EC 1.1.1.47
   NADP+_C21H26N7O17P3 + beta-D-Glucose_C6H12O6 <=> NADPH_C21H27N7O17P3 + H+_H + D-Glucono-1,5-lactone_C6H10O6  (cytosol)
   Genes: peg.284 or peg.394

1065. D-Glucono-1,5-lactone lactonohydrolase (rxn01107), EC 3.1.1.17
   H2O_H2O + D-Glucono-1,5-lactone_C6H10O6 <=> H+_H + D-Gluconic acid  (cytosol)
   Genes: peg.3326

1066. D-gluconate transport via proton symport (R_GLCNt2r)
   H+_H [extracellular] + D-Gluconic acid [extracellular] <=> H+_H [cytosol] + D-Gluconic acid [cytosol]
   Genes: peg.1956 or peg.4013

1067. 10-methyl-trans-undec-2-enoyl-ACP:NADP+ oxidoreductase (A-specific) (rxn05424), EC 1.3.1.0
   NADPH_C21H27N7O17P3 + H+_H + 10-methyl-trans-undec-2-enoyl-ACP => NADP+_C21H26N7O17P3 + 10-methyl-undecanoyl-ACP  (cytosol)
   Genes: peg.864

1068. (3R)-3-Hydroxybutanoyl-[acyl-carrier protein]:NADP+ oxidoreductase (R_3OAR40), EC 1.1.1.100
   NADP+_C21H26N7O17P3 + (3R)-3-Hydroxybutanoyl-[acyl-carrier protein] <=> NADPH_C21H27N7O17P3 + H+_H + Acetoacetyl-[acp]_C15H25N2O9PRS  (cytosol)
   Genes: peg.1593

1069. 2,3-diketo-5-methylthiopentyl-1-phosphate enolase (dm1pe), EC 3.1.3.77
   H+_H + 2-Hydroxy-3-keto-5-methylthiopentenyl-1-phosphate_C6H9O6PS => 2,3-Diketo-5-methylthiopentyl-1-phosphate_C6H10O6PS  (cytosol)
   Genes: peg.1361

1070. 2-Acetolactate carboxy-lyase (rxn02113), EC 4.1.1.5
   H+_H + 2-Acetolactate_C5H7O4 => CO2_CO2 + Acetoin_C4H8O2  (cytosol)
   Genes: peg.3607

1071. 6-methyl-trans-hept-2-enoyl-ACP:NADP+ oxidoreductase (A-specific) (rxn05416), EC 1.3.1.0
   NADPH_C21H27N7O17P3 + H+_H + 6-methyl-trans-hept-2-enoyl-ACP => NADP+_C21H26N7O17P3 + 6-methyl-heptanoyl-ACP  (cytosol)
   Genes: peg.864

1072. L-Proline:NADP+ 5-oxidoreductase (P5CR_c), EC 1.5.1.2
   NADP+_C21H26N7O17P3 + L-Proline_C5H8NO2 <=> NADPH_C21H27N7O17P3 + H+_H + (S)-1-Pyrroline-5-carboxylate_C5H6NO2  (cytosol)
   Genes: peg.1293 or peg.1852 or peg.2385

1073. Branched chain amino acid:H+ symporter (Isoleucine) (ILEt7)
   H+_H [extracellular] + L-Isoleucine_C6H13NO2 [extracellular] <=> H+_H [cytosol] + L-Isoleucine_C6H13NO2 [cytosol]
   Genes: (peg.2671 and peg.2672 and peg.2673) or peg.2963

1074. Octanoyl-[acyl-carrier protein]:malonyl-CoA (rxn05352), EC 1.3.1.10
   NADPH_C21H27N7O17P3 + H+_H + trans-Oct-2-enoyl-[acp]_C19H33N2O8PRS => NADP+_C21H26N7O17P3 + Octanoyl-[acp]_C19H35N2O8PRS  (cytosol)
   Genes: peg.864

1075. 13-methyl-3-oxo-tetra-decanoyl-ACP:NADP+ oxidoreductase (rxn05401), EC 1.1.1.0
   NADPH_C21H27N7O17P3 + H+_H + 13-methyl-3-oxo-tetra-decanoyl-ACP <=> NADP+_C21H26N7O17P3 + 13-methyl-3-hydroxy-tetra-decanoyl-ACP  (cytosol)
   Genes: peg.1593

1076. 13-methyl-3-hydroxy-tetra-decanoyl-ACP hydro-lyase (rxn05402), EC 4.2.1.0
   13-methyl-3-hydroxy-tetra-decanoyl-ACP <=> H2O_H2O + 13-methyl-trans-tetra-dec-2-enoyl-ACP  (cytosol)
   Genes: peg.3644

1077. 13-methyl-trans-tetra-dec-2-enoyl-ACP:NAD+ oxidoreductase (A-specific) (rxn05443), EC 1.3.1.0
   NADH_C21H27N7O14P2 + H+_H + 13-methyl-trans-tetra-dec-2-enoyl-ACP => NAD+_C21H26N7O14P2 + 13-methyl-tetra-decanoyl-ACP  (cytosol)
   Genes: peg.1173 or peg.2682

1078. 13-methyl-tetra-decanoyl-ACP:malonyl-[acyl-carrier-protein] C-acyltransferase (decarboxylating) (rxn05404), EC 2.3.1.0
   H+_H + Malonyl-[acyl-carrier protein] + 13-methyl-tetra-decanoyl-ACP => CO2_CO2 + Acyl-carrier protein + 15-methyl-3-oxo-hexa-decanoyl-ACP  (cytosol)
   Genes: (peg.1134 and peg.1135) or (peg.1017 and peg.1135)

1079. 15-methyl-3-oxo-hexa-decanoyl-ACP:NADP+ oxidoreductase (rxn05405), EC 1.1.1.0
   NADPH_C21H27N7O17P3 + H+_H + 15-methyl-3-oxo-hexa-decanoyl-ACP <=> NADP+_C21H26N7O17P3 + 15-methyl-3-hydroxy-hexa-decanoyl-ACP  (cytosol)
   Genes: peg.1593

1080. 15-methyl-3-hydroxy-hexa-decanoyl-ACP hydro-lyase (rxn05406), EC 4.2.1.0
   15-methyl-3-hydroxy-hexa-decanoyl-ACP <=> H2O_H2O + 15-methyl-trans-hexa-dec-2-enoyl-ACP  (cytosol)
   Genes: peg.3644

1081. 15-methyl-trans-hexa-dec-2-enoyl-ACP:NAD+ oxidoreductase (A-specific) (rxn05444), EC 1.3.1.0
   NADH_C21H27N7O14P2 + H+_H + 15-methyl-trans-hexa-dec-2-enoyl-ACP => NAD+_C21H26N7O14P2 + 15-methyl-hexa-decanoyl-ACP  (cytosol)
   Genes: peg.1173 or peg.2682

1082. 2,3-dihydro-2,3-dihydroxybenzoate:NAD+ oxidoreductase (dhbd), EC 1.3.1.28
   NAD+_C21H26N7O14P2 + 2,3-Dihydro-2,3-dihydroxybenzoate_C7H7O4 <=> NADH_C21H27N7O14P2 + H+_H + 2,3-Dihydroxybenzoate_C7H5O4  (cytosol)
   Genes: peg.3206

1083. S-Adenosyl-L-methionine carboxy-lyase (AMCL), EC 4.1.1.50
   S-Adenosyl-L-methionine_C15H23N6O5S + H+_H => CO2_CO2 + S-Adenosylmethioninamine_C14H24N6O3S  (cytosol)
   Genes: peg.2904

1084. S-Adenosylmethioninamine:putrescine 3-aminopropyltransferase (asapt), EC 2.5.1.16
   Spermidine_C7H22N3 + S-Adenosylmethioninamine_C14H24N6O3S <=> H+_H + 5'-Methylthioadenosine_C11H15N5O3S + Spermine_C10H30N4  (cytosol)
   Genes: peg.3756

1085. THRt2 (THRt6)
   H+_H [extracellular] + L-Threonine_C4H9NO3 [extracellular] <=> H+_H [cytosol] + L-Threonine_C4H9NO3 [cytosol]
   Genes: BIOLOGIN or OPEN or PROBLEM

1086. Methyl beta-D-galactoside transport in via proton symport (rxn11404)
   H+_H [extracellular] + Methyl beta-D-galactoside [extracellular] <=> H+_H [cytosol] + Methyl beta-D-galactoside [cytosol]
   Genes: BIOLOGIN or OPEN or PROBLEM

1087. HISt2 (R_HISt2m)
   H+_H [extracellular] + L-Histidine_C6H9N3O2 [extracellular] <=> H+_H [cytosol] + L-Histidine_C6H9N3O2 [cytosol]
   Genes: peg.3944

1088. calcium transport in/out via proton antiporter (CAt8)
   Calcium_Ca [cytosol] + H+_H [extracellular] <=> Calcium_Ca [extracellular] + H+_H [cytosol]
   Genes: peg.792

1089. citrate-Ca2+:H+ symporter (CITt14)
   Calcium_Ca [extracellular] + H+_H [extracellular] + Citrate_C6H5O7 [extracellular] <=> Calcium_Ca [cytosol] + H+_H [cytosol] + Citrate_C6H5O7 [cytosol]
   Genes: peg.3911

1090. calcium efflux  via ABC system (CA2abc1pp), EC 3.6.3, 3.6.3.8
   H2O_H2O [cytosol] + ATP_C10H13N5O13P3 [cytosol] + Calcium_Ca [cytosol] => ADP_C10H13N5O10P2 [cytosol] + Orthophosphate_HO4P [cytosol] + Calcium_Ca [extracellular] + H+_H [cytosol]
   Genes: peg.1567

1091. ammonium-hydroxide:NAD(P)+ oxidoreductase (R_NTRIR2y), EC 1.7.1.4
   3 NADPH_C21H27N7O17P3 + 5 H+_H + Nitrite_NO2 => 2 H2O_H2O + 3 NADP+_C21H26N7O17P3 + NH3_H4N  (cytosol)
   Genes: peg.330 and peg.331 and peg.332 and peg.333

1092. L-Glutamine amidohydrolase (R_GLUN_1), EC 3.5.1.2
   H2O_H2O + L-Glutamine_C5H10N2O3 => NH3_H4N + L-Glutamate_C5H8NO4  (cytosol)
   Genes: peg.1485 or peg.244

1093. O-Phospho-4-hydroxy-L-threonine:2-oxoglutarate aminotransferase (R_OHPBAT), EC 2.6.1.52
   2-Oxoglutarate_C5H4O5 + O-Phospho-4-hydroxy-L-threonine_C4H9NO7P <=> L-Glutamate_C5H8NO4 + 2-Oxo-3-hydroxy-4-phosphobutanoate_C4H5O8P  (cytosol)
   Genes: peg.1002

1094. 5-Amino-2-oxopentanoate:2-oxoglutarate aminotransferase (R_HSTPTr), EC 2.6.1.9
   2-Oxoglutarate_C5H4O5 + L-Histidinol phosphate <=> L-Glutamate_C5H8NO4 + 3-(Imidazol-4-yl)-2-oxopropyl phosphate  (cytosol)
   Genes: peg.2266

1095. chorismate:L-glutamine aminotransferase (ADCS_c), EC 2.6.1.85
   L-Glutamine_C5H10N2O3 + Chorismate_C10H8O6 <=> L-Glutamate_C5H8NO4 + 4-Amino-4-deoxychorismate_C10H10NO5  (cytosol)
   Genes: peg.74 and peg.75

1096. 4-amino-4-deoxychorismate pyruvate-lyase (ADCL), EC 4.1.3.38
   4-Amino-4-deoxychorismate_C10H10NO5 => Pyruvate_C3H3O3 + H+_H + 4-Aminobenzoate_C7H6NO2  (cytosol)
   Genes: peg.76

1097. Phosphoenolpyruvate:UDP-N-acetyl-D-glucosamine (uagcvt), EC 2.5.1.7
   UDP-N-acetyl-D-glucosamine_C17H25N3O17P2 + Phosphoenolpyruvate_C3H3O6P <=> Orthophosphate_HO4P + H+_H + UDP-N-acetyl-3-(1-carboxyvinyl)-D-glucosamine_C20H26N3O19P2  (cytosol)
   Genes: peg.3683

1098. cytosine transport in via proton symport (csnt2)
   H+_H [extracellular] + Cytosine_C4H5N3O [extracellular] <=> H+_H [cytosol] + Cytosine_C4H5N3O [cytosol]
   Genes: peg.3876 or peg.3654

1099. Cytidine:orthophosphate alpha-D-ribosyltransferase (pynp1_1), EC 2.4.2.2
   Cytosine_C4H5N3O + alpha-D-Ribose 1-phosphate => Orthophosphate_HO4P + H+_H + Cytidine_C9H13N3O5  (cytosol)
   Genes: peg.3945

1100. L-Pyroglutamic Acid transport in via proton symport (rxn05694)
   H+_H [extracellular] + 5-Oxoproline_C5H6NO3 [extracellular] <=> H+_H [cytosol] + 5-Oxoproline_C5H6NO3 [cytosol]
   Genes: BIOLOGIN or OPEN or PROBLEM

1101. 2-dehydro-3-deoxy-D-gluconate transport via proton symport, reversible (DD2Gt2)
   H+_H [extracellular] + 2-Dehydro-3-deoxy-D-gluconate_C6H9O6 [extracellular] <=> H+_H [cytosol] + 2-Dehydro-3-deoxy-D-gluconate_C6H9O6 [cytosol]
   Genes: peg.2214

1102. 2-Dehydro-3-deoxy-D-gluconate:NAD+ 5-oxidoreductase (dkii), EC 1.1.1.125
   NAD+_C21H26N7O14P2 + 2-Dehydro-3-deoxy-D-gluconate_C6H9O6 <=> NADH_C21H27N7O14P2 + H+_H + (4S)-4,6-Dihydroxy-2,5-dioxohexanoate_C6H7O6  (cytosol)
   Genes: peg.2219

1103. 5-Dehydro-4-deoxy-D-glucuronate ketol-isomerase (rxn03043), EC 5.3.1.17
   5-Dehydro-4-deoxy-D-glucuronate_C6H7O6 <=> (4S)-4,6-Dihydroxy-2,5-dioxohexanoate_C6H7O6  (cytosol)
   Genes: peg.2218

1104. D-O-Phosphoserine transport in/out via proton symport (pser_dt6)
   H+_H [extracellular] + D-O-Phosphoserine_C3H7NO6P [extracellular] <=> H+_H [cytosol] + D-O-Phosphoserine_C3H7NO6P [cytosol]
   Genes: BIOLOGIN or OPEN or PROBLEM

1105. Citrate-Mg2+:H+ symporter (CITt10)
   H+_H [extracellular] + Citrate_C6H5O7 [extracellular] + Magnesium_Mg [extracellular] <=> H+_H [cytosol] + Citrate_C6H5O7 [cytosol] + Magnesium_Mg [cytosol]
   Genes: peg.761

1106. citrate uptake (CITt2r)
   H+_H [cytosol] + Citrate_C6H5O7 [cytosol] => H+_H [extracellular] + Citrate_C6H5O7 [extracellular]
   Genes: peg.2688 or peg.3882

1107. nitrite transport out via proton antiport (R_NO2t3)
   H+_H [extracellular] + Nitrite_NO2 [cytosol] => H+_H [cytosol] + Nitrite_NO2 [extracellular]
   Genes: peg.3739

1108. D-Psicose transport in via proton symport (rxn05697)
   H+_H [extracellular] + D-Psicose [extracellular] <=> H+_H [cytosol] + D-Psicose [cytosol]
   Genes: BIOLOGIN or OPEN or PROBLEM

1109. Purine nucleoside:orthophosphate ribosyltransferase (PUNP8), EC 2.4.2.1
   Orthophosphate_HO4P + H+_H + Nebularine_C10H12N4O4 <=> Purine_C5H4N4 + alpha-D-Ribose 1-phosphate  (cytosol)
   Genes: peg.1967 or peg.2354

1110. Nicotinate D-ribonucleoside:orthophosphate ribosyltransferase (NP1_1), EC 2.4.2.1
   Orthophosphate_HO4P + Nicotinate D-ribonucleoside <=> Nicotinate_C6H4NO2 + alpha-D-Ribose 1-phosphate  (cytosol)
   Genes: peg.2354 or peg.1967

1111. NACUP
   Nicotinate_C6H4NO2 [extracellular] <=> Nicotinate_C6H4NO2 [cytosol]
   Genes: GROWMATCH

1112. Xanthosine:orthophosphate ribosyltransferase (PUNP7_c), EC 2.4.2.1
   Xanthine_C5H4N4O2 + alpha-D-Ribose 1-phosphate => Orthophosphate_HO4P + H+_H + Xanthosine_C10H12N4O6  (cytosol)
   Genes: peg.2354 or peg.1967

1113. L-Valine:NAD+ oxidoreductase(deaminating) (VALDHr), EC 1.4.1.9
   H2O_H2O + NAD+_C21H26N7O14P2 + L-Valine_C5H11NO2 <=> NADH_C21H27N7O14P2 + NH3_H4N + H+_H + 3-Methyl-2-oxobutanoic acid  (cytosol)
   Genes: peg.2412

1114. L-Valine:2-oxoglutarate aminotransferase (BCTA_val), EC 2.6.1.6
   2-Oxoglutarate_C5H4O5 + L-Valine_C5H11NO2 <=> L-Glutamate_C5H8NO4 + 3-Methyl-2-oxobutanoic acid  (cytosol)
   Genes: peg.240 or peg.3860

1115. GLUt2 (R_GLUt2rpp)
   L-Glutamate_C5H8NO4 [extracellular] + H+_H [extracellular] <=> L-Glutamate_C5H8NO4 [cytosol] + H+_H [cytosol]
   Genes: peg.1022 or peg.235

1116. 2-keto-4-methylthiobutyrate transamination (arat), EC 2.6.1.5
   L-Glutamate_C5H8NO4 + 4-Methylthio-2-oxobutanoic acid <=> 2-Oxoglutarate_C5H4O5 + L-Methionine_C5H11NO2S  (cytosol)
   Genes: peg.1360

1117. L-Glutamate:NADP+ oxidoreductase (transaminating) (R_GLUS_nadph), EC 1.4.1.13
   NADP+_C21H26N7O17P3 + 2 L-Glutamate_C5H8NO4 <=> NADPH_C21H27N7O17P3 + 2-Oxoglutarate_C5H4O5 + L-Glutamine_C5H10N2O3 + H+_H  (cytosol)
   Genes: peg.1848 and peg.1849

1118. L-Phenylalanine:2-oxoglutarate aminotransferase (pheta1), EC 2.6.1.1
   2-Oxoglutarate_C5H4O5 + L-Phenylalanine_C9H11NO2 <=> L-Glutamate_C5H8NO4 + Phenylpyruvate_C9H7O3  (cytosol)
   Genes: peg.2266 or peg.957

1119. (5-Glutamyl)-peptide:amino-acid 5-glutamyltransferase (r0649_1), EC 2.3.2.2
   L-Glutamate_C5H8NO4 + H+_H + 3-Cyano-L-alanine_C4H6N2O2 => H2O_H2O + CO2_CO2 + gamma-Glutamyl-beta-aminopropiononitrile_C8H13N3O3  (cytosol)
   Genes: peg.1845

1120. NG,NG-Dimethyl-L-arginine dimethylamidohydrolase (rxn01819), EC 3.5.3.18
   H2O_H2O + NG,NG-Dimethyl-L-arginine => L-Citrulline_C6H13N3O3 + Dimethylamine_C2H8N  (cytosol)
   Genes: peg.1304

1121. anteisoheptadecanoyl-Phosphatidylglycerophosphate phosphohydrolase (rxn10266), EC 3.1.3.27
   H2O_H2O + Dianteisoheptadecanoylphosphatidylglycerophosphate => Orthophosphate_HO4P + H+_H + Dianteisoheptadecanoylphosphatidylglycerol  (cytosol)
   Genes: MANUAL or OPEN or PROBLEM

1122. anteisoheptadecanoyl-cardiolipin synthase (rxn10338)
   2 Dianteisoheptadecanoylphosphatidylglycerol <=> Glycerol_C3H8O3 + Anteisoheptadecanoylcardiolipin (B. subtilis)  (cytosol)
   Genes: peg.3666 or peg.3731

1123. isohexadecanoyl-cardiolipin synthase (rxn10342)
   2 Diisohexadecanoylphosphatidylglycerol <=> Glycerol_C3H8O3 + Isohexadecanoylcardiolipin (B. subtilis)  (cytosol)
   Genes: peg.3666 or peg.3731

1124. isopentadecanoyl-cardiolipin synthase (rxn10340)
   2 Diisopentadecanoylphosphatidylglycerol <=> Glycerol_C3H8O3 + Isopentadecanoylcardiolipin (B. subtilis)  (cytosol)
   Genes: peg.3666 or peg.3731

1125. isotetradecanoyl-cardiolipin synthase (rxn10339)
   2 Diisotetradecanoylphosphatidylglycerol <=> Glycerol_C3H8O3 + Isotetradecanoylcardiolipin (B. subtilis)  (cytosol)
   Genes: peg.3666 or peg.3731

1126. palmitoyl-cardiolipin synthase (rxn10334)
   2 Phosphatidylglycerol dihexadecanoyl <=> Glycerol_C3H8O3 + Palmitoylcardiolipin (B. subtilis)  (cytosol)
   Genes: peg.3666 or peg.3731

1127. isoheptadecanoyl-cardiolipin synthase (rxn10337)
   2 Diisoheptadecanoylphosphatidylglycerol <=> Glycerol_C3H8O3 + Isoheptadecanoylcardiolipin (B. subtilis)  (cytosol)
   Genes: peg.3666 or peg.3731

1128. Glycerophosphodiester phosphodiesterase (Glycerophosphoglycerol) (GPDDA3), EC 3.1.4.46
   H2O_H2O + Glycerophosphoglycerol_C6H14O8P <=> sn-Glycerol 3-phosphate + Glycerol_C3H8O3  (cytosol)
   Genes: peg.214 or peg.962 or peg.2422

1129. isopentadecanoyl-glycerol-3-phosphate O-acyltransferase (rxn10208), EC 2.3.1.15
   sn-Glycerol 3-phosphate + fa3coa => CoA_C21H33N7O16P3S + 1-isopentadecanoyl-sn-glycerol 3-phosphate  (cytosol)
   Genes: peg.1591 and peg.1810

1130. acetyl-CoA:phosphate acetyltransferase (R_PCPPTm), EC 2.3.1.8
   Orthophosphate_HO4P + H+_H + Propanoyl-CoA_C24H37N7O17P3S <=> CoA_C21H33N7O16P3S + Propanoyl phosphate  (cytosol)
   Genes: peg.3772

1131. succinyl-CoA:enzyme N6-(dihydrolipoyl)lysine S-succinyltransferase (R_AKGDb), EC 2.3.1.61
   Succinyl-CoA_C25H36N7O19P3S + Dihydrolipoamide_C8H17NOS2 <=> CoA_C21H33N7O16P3S + S-Succinyldihydrolipoamide_C12H20NO4S2  (cytosol)
   Genes: peg.1941

1132. 3-Carboxy-1-hydroxypropyl-ThPP:lipoamde (R_r0620), EC 1.2.4.2
   Lipoamide_C8H15NOS2 + 3-Carboxy-1-hydroxypropyl-ThPP_C16H22N4O10P2S <=> Thiamin diphosphate + S-Succinyldihydrolipoamide_C12H20NO4S2  (cytosol)
   Genes: peg.1942

1133. rxn07435, EC 1.2.4.4
   Lipoamide_C8H15NOS2 + 2-Methyl-1-hydroxybutyl-ThPP_C17H27N4O8P2S <=> Thiamin diphosphate + S-(2-Methylbutanoyl)-dihydrolipoamide-E  (cytosol)
   Genes: peg.2408 and peg.2409

1134. 2-Acetolactate pyruvate-lyase (carboxylating) (APLh), EC 2.2.1.6
   Thiamin diphosphate + 2-Acetolactate_C5H7O4 <=> Pyruvate_C3H3O3 + 2-(alpha-Hydroxyethyl)thiamine diphosphate  (cytosol)
   Genes: (peg.2833 and peg.2834) or peg.3608

1135. (S)-2-Aceto-2-hydroxybutanoate pyruvate-lyase (carboxylating) (R_ACAS_2ahbut), EC 2.2.1.6
   2-Oxobutanoate_C4H5O3 + 2-(alpha-Hydroxyethyl)thiamine diphosphate <=> Thiamin diphosphate + 2-Aceto-2-hydroxybutanoate_C6H9O4  (cytosol)
   Genes: peg.2833 and peg.2834

1136. (S)-2-Aceto-2-hydroxybutanoate:NADP+ oxidoreductase (isomerizing) (rxn03436), EC 1.1.1.86
   2-Aceto-2-hydroxybutanoate_C6H9O4 <=> (R)-3-Hydroxy-3-methyl-2-oxopentanoate_C6H9O4  (cytosol)
   Genes: peg.2832

1137. (R)-2,3-Dihydroxy-3-methylpentanoate:NADP+ oxidoreductase (rxn03435), EC 1.1.1.86
   NADP+_C21H26N7O17P3 + 2,3-Dihydroxy-3-methylpentanoate_C6H11O4 <=> NADPH_C21H27N7O17P3 + H+_H + (R)-3-Hydroxy-3-methyl-2-oxopentanoate_C6H9O4  (cytosol)
   Genes: peg.2832

1138. acyl-CoA dehydrogenase (tetradecanoyl-CoA) (acoad6), EC 1.3.99.3
   NADH_C21H27N7O14P2 + H+_H + trans-Tetradec-2-enoyl-CoA_C35H57N7O17P3S => NAD+_C21H26N7O14P2 + Tetradecanoyl-CoA_C35H59N7O17P3S  (cytosol)
   Genes: peg.3724 or peg.3287 or peg.452

1139. nitric oxide, NAD(P)H2:oxygen oxidoreductase (rxn03990), EC 1.14.12.17
   NADH_C21H27N7O14P2 + 2 Oxygen_O2 + 2 Nitric oxide NO <=> NAD+_C21H26N7O14P2 + H+_H + 2 Nitrate_NO3  (cytosol)
   Genes: peg.1306

1140. Adenosine- 2'-Monophosphate transport in via proton symport (rxn05721)
   H+_H [extracellular] + Adenosine 2'-phosphate [extracellular] <=> H+_H [cytosol] + Adenosine 2'-phosphate [cytosol]
   Genes: BIOLOGIN or OPEN or PROBLEM

1141. palmitoyl-lysylphosphatidylglycerol synthesis (rxn10325)
   ATP_C10H13N5O13P3 + L-Lysine_C6H15N2O2 + H+_H + Phosphatidylglycerol dihexadecanoyl => Pyrophosphate_H2O7P2 + AMP_C10H13N5O7P + Palmitoyllysylphophatidylglycerol  (cytosol)
   Genes: MANUAL or OPEN or PROBLEM

1142. Pyrophosphate phosphohydrolase (ppaer), EC 3.6.1.1
   H2O_H2O + Pyrophosphate_H2O7P2 => 2 Orthophosphate_HO4P + 2 H+_H  (cytosol)
   Genes: peg.4061 or peg.3503

1143. anteisopentadecanoyl-lysylphosphatidylglycerol synthesis (rxn10332)
   ATP_C10H13N5O13P3 + L-Lysine_C6H15N2O2 + H+_H + Dianteisopentadecanoylphosphatidylglycerol => Pyrophosphate_H2O7P2 + AMP_C10H13N5O7P + Anteisopentadecanoyllysylphophatidylglycerol  (cytosol)
   Genes: MANUAL or OPEN or PROBLEM

1144. Pyrophosphate transport in via proton symport (rxn11395)
   Pyrophosphate_H2O7P2 [extracellular] + 2 H+_H [extracellular] <=> Pyrophosphate_H2O7P2 [cytosol] + 2 H+_H [cytosol]
   Genes: BIOLOGIN or OPEN or PROBLEM

1145. dCMP aminohydrolase (dcmpda_1), EC 3.5.4.12
   H2O_H2O + H+_H + dCMP_C9H13N3O7P => NH3_H4N + dUMP_C9H12N2O8P  (cytosol)
   Genes: peg.2561

1146. 5,10-Methylenetetrahydrofolate:dUMP C-methyltransferase (R_TMDS), EC 2.1.1.45
   5,10-Methylenetetrahydrofolate_C20H21N7O6 + dUMP_C9H12N2O8P => dTMP_C10H14N2O8P + Dihydrofolate_C19H19N7O6  (cytosol)
   Genes: peg.1772 or peg.2188

1147. 5,6,7,8-Tetrahydrofolate:NADP+ oxidoreductase (r0226), EC 1.5.1.3
   NADP+_C21H26N7O17P3 + Tetrahydrofolate_C19H21N7O6 <=> NADPH_C21H27N7O17P3 + H+_H + Dihydrofolate_C19H19N7O6  (cytosol)
   Genes: peg.2187

1148. Dihydrofolate:NADP+ oxidoreductase (r0226_2), EC 1.5.1.3
   NADP+_C21H26N7O17P3 + Dihydrofolate_C19H19N7O6 <=> NADPH_C21H27N7O17P3 + H+_H + Folate_C19H17N7O6  (cytosol)
   Genes: peg.2187

1149. FOLt (EX_fol(e))
   H+_H [extracellular] + Folate_C19H17N7O6 [extracellular] <=> H+_H [cytosol] + Folate_C19H17N7O6 [cytosol]
   Genes: GROWMATCH

1150. adenine transport in via proton symport (ADEt2r)
   H+_H [cytosol] + Adenine_C5H5N5 [cytosol] => H+_H [extracellular] + Adenine_C5H5N5 [extracellular]
   Genes: MANUAL or OPEN or PROBLEM

1151. Cytidine ion-coupled transport (CYTDt2)
   H+_H [extracellular] + Cytidine_C9H13N3O5 [extracellular] => H+_H [cytosol] + Cytidine_C9H13N3O5 [cytosol]
   Genes: peg.3224 or peg.3907 or peg.3946

1152. 1-(2-Carboxyphenylamino)-1-deoxy-D-ribulose-5-phosphate (igps), EC 4.1.1.48
   H+_H + 1-(2-Carboxyphenylamino)-1'-deoxy-D-ribulose 5'-phosphate => H2O_H2O + CO2_CO2 + Indoleglycerol phosphate  (cytosol)
   Genes: peg.2270

1153. (1S,2R)-1-C-(indol-3-yl)glycerol 3-phosphate (g3pl), EC 4.1.2.8
   Indoleglycerol phosphate <=> D-Glyceraldehyde 3-phosphate + Indole_C8H7N  (cytosol)
   Genes: peg.2267 and peg.2268

1154. L-Serine hydro-lyase (adding indoleglycerol-phosphate) (TRPS1), EC 4.2.1.20
   L-Serine_C3H7NO3 + Indoleglycerol phosphate <=> H2O_H2O + L-Tryptophan_C11H12N2O2 + D-Glyceraldehyde 3-phosphate  (cytosol)
   Genes: peg.2267 and peg.2268

1155. D-Glyceraldehyde-3-phosphate ketol-isomerase (TPI), EC 5.3.1.1
   D-Glyceraldehyde 3-phosphate <=> Glycerone phosphate  (cytosol)
   Genes: peg.3398 or peg.3974

1156. Glycerone phosphate phosphohydrolase (alkaline optimum) (ALKP_1), EC 3.1.3.1
   H2O_H2O + Glycerone phosphate => Orthophosphate_HO4P + H+_H + Glycerone_C3H6O3  (cytosol)
   Genes: peg.574 or peg.941

1157. Dihydroxyacetone transport via facilitated diffusion (dhatex)
   Glycerone_C3H6O3 [extracellular] <=> Glycerone_C3H6O3 [cytosol]
   Genes: BIOLOGIN or OPEN or PROBLEM

1158. Glycerol:NAD+ oxidoreductase (R_GLYCDx), EC 1.1.1.6
   NAD+_C21H26N7O14P2 + Glycerol_C3H8O3 <=> NADH_C21H27N7O14P2 + H+_H + Glycerone_C3H6O3  (cytosol)
   Genes: GROWMATCH

1159. (3R)-3-Hydroxydecanoyl-[acyl-carrier-protein]:NADP+ oxidoreductase (3oar100_1), EC 1.1.1.100
   NADP+_C21H26N7O17P3 + (3R)-3-Hydroxydecanoyl-[acyl-carrier protein] <=> NADPH_C21H27N7O17P3 + H+_H + 3-Oxodecanoyl-[acp]_C21H37N2O9PRS  (cytosol)
   Genes: peg.1593

1160. Xanthine ion-coupled transport (XANt6)
   H+_H [extracellular] + Xanthine_C5H4N4O2 [extracellular] <=> H+_H [cytosol] + Xanthine_C5H4N4O2 [cytosol]
   Genes: peg.2211 or (peg.3249 and peg.3250) or peg.637 or peg.3002 or peg.3799

1161. UMP transport in via proton symport (UMPt6)
   H+_H [extracellular] + UMP_C9H12N2O9P [extracellular] <=> H+_H [cytosol] + UMP_C9H12N2O9P [cytosol]
   Genes: BIOLOGIN or OPEN or PROBLEM

1162. MAN1P transport in/out via proton symport (MAN1Pt6)
   H+_H [extracellular] + D-Mannose 1-phosphate [extracellular] <=> H+_H [cytosol] + D-Mannose 1-phosphate [cytosol]
   Genes: BIOLOGIN or OPEN or PROBLEM

1163. Uridine 2'-phosphate transport in via proton symport (rxn11403)
   H+_H [extracellular] + Uridine 2'-phosphate [extracellular] <=> H+_H [cytosol] + Uridine 2'-phosphate [cytosol]
   Genes: BIOLOGIN or OPEN or PROBLEM

1164. sulfate transport in via proton symport (SO4t2)
   Sulfate_O4S [extracellular] + H+_H [extracellular] <=> Sulfate_O4S [cytosol] + H+_H [cytosol]
   Genes: peg.1560 or peg.158 or peg.3472

1165. NADPH:6,7-dihydropteridine oxidoreductase (rxn01314), EC 1.5.1.34
   NADPH_C21H27N7O17P3 + H+_H + Dihydrobiopterin_C9H13N5O3 <=> NADP+_C21H26N7O17P3 + Tetrahydrobiopterin_C9H15N5O3  (cytosol)
   Genes: peg.566 or peg.783 or peg.548 or peg.1959

1166. NADPH:protein-disulfide oxidoreductase (rxn06526), EC 1.8.1.8
   NADP+_C21H26N7O17P3 + Protein dithiol <=> NADPH_C21H27N7O17P3 + H+_H + Protein disulfide  (cytosol)
   Genes: MANUAL or OPEN or PROBLEM

1167. galactarate transport in via proton symport (galctt2rpp)
   H+_H [extracellular] + D-Galactarate_C6H8O8 [extracellular] <=> H+_H [cytosol] + D-Galactarate_C6H8O8 [cytosol]
   Genes: peg.249

1168. D-galactarate hydro-lyase (GALCTD_1), EC 4.2.1.42
   D-Galactarate_C6H8O8 => H2O_H2O + 5-Dehydro-4-deoxy-D-glucarate_C6H6O7  (cytosol)
   Genes: peg.252

1169. Vitamin ABC transport (rxn05187)
   H2O_H2O [cytosol] + ATP_C10H13N5O13P3 [cytosol] + Vitamin B12 [extracellular] => ADP_C10H13N5O10P2 [cytosol] + Orthophosphate_HO4P [cytosol] + H+_H [cytosol] + Vitamin B12 [cytosol]
   Genes: peg.3322 and peg.3323 and peg.3324

1170. O-Phospho-L-serine transport in via proton symport (R_PSER_Lt6)
   H+_H [extracellular] + phosphoserine_C3H7NO6P [extracellular] <=> H+_H [cytosol] + phosphoserine_C3H7NO6P [cytosol]
   Genes: BIOLOGIN or OPEN or PROBLEM

1171. 10-methyl-trans-dodec-2-enoyl-ACP:NAD+ oxidoreductase (A-specific) (rxn05436), EC 1.3.1.0
   NADH_C21H27N7O14P2 + H+_H + 10-methyl-trans-dodec-2-enoyl-ACP => NAD+_C21H26N7O14P2 + 10-methyl-dodecanoyl-ACP  (cytosol)
   Genes: peg.1173 or peg.2682

1172. rxn02527 (R_BTS_1), EC 1.1.1.-
   NADH_C21H27N7O14P2 + H+_H + Butanal_C4H8O <=> NAD+_C21H26N7O14P2 + 1-Butanol_C4H10O  (cytosol)
   Genes: peg.3139 and peg.3140

1173. 3-Hydroxy-2-methylpropanoate:NAD+ oxidoreductase (hibd), EC 1.1.1.31
   NAD+_C21H26N7O14P2 + 3-Hydroxy-2-methylpropanoate_C4H7O3 <=> NADH_C21H27N7O14P2 + H+_H + 2-Methyl-3-oxopropanoate_C4H5O3  (cytosol)
   Genes: peg.799

1174. galacturonate transport in via proton symport (galurt2rpp)
   H+_H [extracellular] + D-Galacturonate_C6H9O7 [extracellular] <=> H+_H [cytosol] + D-Galacturonate_C6H9O7 [cytosol]
   Genes: peg.1237

1175. D-Galacturonate ketol-isomerase (GUI2), EC 5.3.1.12
   D-Galacturonate_C6H9O7 <=> D-Tagaturonate_C6H9O7  (cytosol)
   Genes: peg.1231

1176. D-Altronate:NAD+ 3-oxidoreductase (tagurr), EC 1.1.1.58
   NAD+_C21H26N7O14P2 + D-Altronate_C6H11O7 <=> NADH_C21H27N7O14P2 + H+_H + D-Tagaturonate_C6H9O7  (cytosol)
   Genes: peg.1239

1177. NADH dehydrogenase (Menaquinone 7 & cpd00418 proton) (rxn05747), EC 1.6.5.3
   NADH_C21H27N7O14P2 + H+_H + Menaquinone 7 => NAD+_C21H26N7O14P2 + mql7  (cytosol)
   Genes: peg.1230 or peg.3216 or peg.3226

1178. menaquinol oxidase (7:1 protons) (rxn10045)
   0.5 Oxygen_O2 [cytosol] + 2 H+_H [cytosol] + mql7 [cytosol] => H2O_H2O [cytosol] + 2 H+_H [extracellular] + Menaquinone 7 [cytosol]
   Genes: (peg.3074 and peg.3075) or (peg.3880 and peg.3881)

1179. (S)-3-Hydroxyisobutyryl-CoA hydro-lyase (ECH(3hibutcoa)), EC 4.2.1.17
   H2O_H2O + 2-Methylprop-2-enoyl-CoA_C25H37N7O17P3S <=> (S)-3-Hydroxyisobutyryl-CoA_C25H39N7O18P3S  (cytosol)
   Genes: peg.1719 or peg.2857

1180. (S)-3-Hydroxybutanoyl-CoA hydro-lyase (ECOAH1x), EC 4.2.1.17
   (S)-3-Hydroxybutanoyl-CoA_C25H39N7O18P3S <=> H2O_H2O + Crotonoyl-CoA_C25H37N7O17P3S  (cytosol)
   Genes: peg.1719 or peg.2857

1181. (R)-2-phospho-3-sulfolactate phosphohydrolase (rxn04036), EC 3.1.3.71
   H2O_H2O + (2R)-Phosphosulfolactate => Orthophosphate_HO4P + H+_H + (2R)-3-Sulfolactate  (cytosol)
   Genes: peg.1094

1182. L-lactate reversible transport via proton symport (L__LACt2rpp)
   H+_H [extracellular] + (S)-Lactate_C3H5O3 [extracellular] <=> H+_H [cytosol] + (S)-Lactate_C3H5O3 [cytosol]
   Genes: peg.307 or peg.3425

1183. Uridine:orthophosphate ribosyltransferase (PYNP2r), EC 2.4.2.3
   Orthophosphate_HO4P + H+_H + Uridine_C9H12N2O6 <=> Uracil_C4H4N2O2 + alpha-D-Ribose 1-phosphate  (cytosol)
   Genes: peg.3945

1184. N-Ribosylnicotinamide:orthophosphate ribosyltransferase (RIOR), EC 2.4.2.1
   Orthophosphate_HO4P + N-Ribosylnicotinamide_C11H15N2O5 <=> Nicotinamide_C6H6N2O + alpha-D-Ribose 1-phosphate  (cytosol)
   Genes: peg.2354 or peg.1967

1185. Nicotinamide amidohydrolase (NNAMrm), EC 3.5.1.19
   H2O_H2O + Nicotinamide_C6H6N2O => NH3_H4N + Nicotinate_C6H4NO2  (cytosol)
   Genes: peg.3179 or peg.17

1186. Undecaprenyl-diphospho-N-acetylmuramoyl-(N-acetylglucosamine)- (R_GLNSP2), EC 6.3.1.2
   ATP_C10H13N5O13P3 + NH3_H4N + Undecaprenyl-diphospho-N-acetylmuramoyl-(N-acetylglucosamine)-L- alanyl-gamma-D-glutamyl-L-lysyl-D-alanyl-D-alanine => ADP_C10H13N5O10P2 + Orthophosphate_HO4P + H+_H + Undecaprenyl-diphospho-N-acetylmuramoyl-(N-acetylglucosamine)-L- alanyl-D-isoglutaminyl-L-lysyl-D-alanyl-D-alanine  (cytosol)
   Genes: peg.1750

1187. rxn07434, EC 1.2.4.4
   Thiamin diphosphate + H+_H + (S)-3-Methyl-2-oxopentanoic acid => CO2_CO2 + 2-Methyl-1-hydroxybutyl-ThPP_C17H27N4O8P2S  (cytosol)
   Genes: peg.2408 and peg.2409

1188. O-Succinyl-L-homoserine succinate-lyase (adding cysteine) (rxn01816), EC 2.5.1.48
   Succinate_C4H4O4 + H+_H + Cystathionine <=> L-Cysteine_C3H7NO2S + O-Succinyl-L-homoserine_C8H12NO6  (cytosol)
   Genes: peg.1188

1189. L-Cysteine L-homocysteine-lyase (deaminating) (cystbl), EC 4.4.1.1
   H2O_H2O + L-Cysteine_C3H7NO2S => NH3_H4N + Pyruvate_C3H3O3 + Hydrogen sulfide  (cytosol)
   Genes: peg.1189

1190. O3-Acetyl-L-serine acetate-lyase (adding hydrogen sulfide) (CYSS_2), EC 2.5.1.47
   Hydrogen sulfide + O-Acetyl-L-serine_C5H9NO4 => Acetate_C2H3O2 + H+_H + L-Cysteine_C3H7NO2S  (cytosol)
   Genes: peg.3000 or peg.73

1191. Heme C synthase (rxn10001)
   Heme_C34H30FeN4O4 + 2 L-Cysteine_C3H7NO2S <=> Heme C  (cytosol)
   Genes: MANUAL or OPEN or PROBLEM

1192. cpd00155 phosphorylase (rxn05740), EC 2.4.1.1
   Orthophosphate_HO4P + H+_H + Glycogen_C30H52O26 <=> D-Glucose 1-phosphate + glycogen(n-1)  (cytosol)
   Genes: peg.3097

1193. Glucose-1-phosphate transport via phosphate antiport (g1pt6_2)
   2 Orthophosphate_HO4P [cytosol] + D-Glucose 1-phosphate [extracellular] <=> 2 Orthophosphate_HO4P [extracellular] + D-Glucose 1-phosphate [cytosol]
   Genes: BIOLOGIN or OPEN or PROBLEM

1194. PIt8 (PIt7ir)
   Orthophosphate_HO4P [extracellular] + 3 Sodium_Na [extracellular] <=> Orthophosphate_HO4P [cytosol] + 3 Sodium_Na [cytosol]
   Genes: peg.2545

1195. Sodium-alaninie symporter (R_ALANA1tx)
   L-Alanine_C3H7NO2 [extracellular] + Sodium_Na [extracellular] <=> L-Alanine_C3H7NO2 [cytosol] + Sodium_Na [cytosol]
   Genes: peg.2784

1196. N-Acetylmuramoyl-Ala amidohydrolase (rxn02875), EC 3.5.1.28
   H2O_H2O + N-Acetylmuramoyl-Ala <=> L-Alanine_C3H7NO2 + N-Acetyl-D-muramoate_C11H18NO8  (cytosol)
   Genes: peg.2423 or peg.2573 or peg.2761 or peg.3568 or peg.153 or peg.3115 or peg.2147

1197. UDP-N-acetylmuramate:L-alanine ligase (ADP-forming) (R_UAMAS), EC 6.3.2.8
   ATP_C10H13N5O13P3 + L-Alanine_C3H7NO2 + UDP-N-acetylmuramate_C20H28N3O19P2 => ADP_C10H13N5O10P2 + Orthophosphate_HO4P + H+_H + UDP-N-acetylmuramoyl-L-alanine_C23H33N4O20P2  (cytosol)
   Genes: peg.2982

1198. Thiamin hydrolase (R_AMPAH), EC 3.5.99.2
   H2O_H2O + Thiamin_C12H17N4OS <=> H+_H + 4-Amino-5-hydroxymethyl-2-methylpyrimidine_C6H9N3O + 5-(2-Hydroxyethyl)-4-methylthiazole_C6H9NOS  (cytosol)
   Genes: peg.1166

1199. 3-Isopropylmalate:NAD+ oxidoreductase (R_IPMD), EC 1.1.1.85
   NAD+_C21H26N7O14P2 + (2R,3S)-3-Isopropylmalate_C7H10O5 <=> NADH_C21H27N7O14P2 + H+_H + (2S)-2-Isopropyl-3-oxosuccinate_C7H8O5  (cytosol)
   Genes: peg.2830

1200. 2-Oxo-4-methyl-3-carboxypentanoate decarboxylation (I3OXD_m)
   H+_H + (2S)-2-Isopropyl-3-oxosuccinate_C7H8O5 => CO2_CO2 + 4-Methyl-2-oxopentanoate_C6H9O3  (cytosol)
   Genes: none (spontaneous)

1201. glycerol-3-phosphate transport in via proton symport (GLY3Pt2)
   H+_H [extracellular] + sn-Glycerol 3-phosphate [extracellular] <=> H+_H [cytosol] + sn-Glycerol 3-phosphate [cytosol]
   Genes: peg.215

1202. sn-Glycero-3-phosphoethanolamine glycerophosphohydrolase (gpdda2_1), EC 3.1.4.2
   H2O_H2O + sn-glycero-3-Phosphoethanolamine_C5H14NO6P <=> sn-Glycerol 3-phosphate + Ethanolamine_C2H8NO  (cytosol)
   Genes: peg.962 or peg.214 or peg.2422

1203. Ethanolamine ammonia-lyase (R_ETHAAL), EC 4.3.1.7
   Ethanolamine_C2H8NO => NH3_H4N + Acetaldehyde_C2H4O  (cytosol)
   Genes: GROWMATCH

1204. (S)-Lactate acetaldehyde-lyase (rxn00542), EC 4.1.2.36
   (S)-Lactate_C3H5O3 <=> Formate_CHO2 + Acetaldehyde_C2H4O  (cytosol)
   Genes: GROWMATCH

1205. N-Formyl-L-methionine amidohydrolase (R_FMETDF), EC 3.5.1.31
   H2O_H2O + N-Formyl-L-methionine_C6H10NO3S <=> Formate_CHO2 + L-Methionine_C5H11NO2S  (cytosol)
   Genes: peg.1574 or peg.1458

1206. Formate:NAD+ oxidoreductase (fdh), EC 1.2.1.2
   NAD+_C21H26N7O14P2 + Formate_CHO2 => NADH_C21H27N7O14P2 + CO2_CO2  (cytosol)
   Genes: peg.3678

1207. aldehyde dehydrogenase (aminoacetaldehyde, NAD) (ALDD31)
   H2O_H2O + NAD+_C21H26N7O14P2 + Aminoacetaldehyde_C2H6NO <=> NADH_C21H27N7O14P2 + Glycine_C2H5NO2 + 2 H+_H  (cytosol)
   Genes: peg.1936 or peg.3888 or peg.3991 or peg.735 or peg.3801

1208. Glycodeoxycholate amidohydrolase (rxn03094), EC 3.5.1.24
   H2O_H2O + Glycodeoxycholate <=> Glycine_C2H5NO2 + 3alpha,12alpha-Dihydroxy-5beta-cholanate_C24H39O4  (cytosol)
   Genes: peg.3959

1209. glycine reversible transport via sodium symport (GLYNA1tm)
   Glycine_C2H5NO2 [extracellular] + Sodium_Na [extracellular] <=> Glycine_C2H5NO2 [cytosol] + Sodium_Na [cytosol]
   Genes: peg.775

1210. glycine transport in/out via proton symport (R_GLYt2m)
   Glycine_C2H5NO2 [extracellular] + H+_H [extracellular] <=> Glycine_C2H5NO2 [cytosol] + H+_H [cytosol]
   Genes: peg.562 or peg.2712

1211. 5-Phospho-D-ribosylamine:glycine ligase (ADP-forming) (pprglh), EC 6.3.4.13
   ATP_C10H13N5O13P3 + Glycine_C2H5NO2 + 5-Phosphoribosylamine_C5H12NO7P => ADP_C10H13N5O10P2 + Orthophosphate_HO4P + H+_H + 5'-Phosphoribosylglycinamide_C7H15N2O8P  (cytosol)
   Genes: peg.654

1212. inositol transport in via proton symport (INSTt2r)
   H+_H [extracellular] + myo-Inositol_C6H12O6 [extracellular] <=> H+_H [cytosol] + myo-Inositol_C6H12O6 [cytosol]
   Genes: peg.3976 or peg.623 or peg.3986

1213. 2-Phosphoglycolate transport in/out via proton symport (2pglyct6)
   H+_H [extracellular] + 2-Phosphoglycolate_C2H3O6P [extracellular] <=> H+_H [cytosol] + 2-Phosphoglycolate_C2H3O6P [cytosol]
   Genes: BIOLOGIN or OPEN or PROBLEM

1214. 2-Phosphoglycolate phosphohydrolase (pglycpx), EC 3.1.3.18
   H2O_H2O + 2-Phosphoglycolate_C2H3O6P => Orthophosphate_HO4P + H+_H + Glycolate_C2H3O3  (cytosol)
   Genes: GROWMATCH

1215. (S)-2-Hydroxy-acid:oxygen 2-oxidoreductase (GLYCTO1), EC 1.1.3.15
   Oxygen_O2 + Glycolate_C2H3O3 => H2O2_H2O2 + Glyoxylate_C2HO3  (cytosol)
   Genes: peg.2871 and peg.2872

1216. Urate:oxygen oxidoreductase (URAOX), EC 1.7.3.3
   H2O_H2O + Oxygen_O2 + Urate_C5H4N4O3 <=> H2O2_H2O2 + 5-Hydroxyisourate_C5H4N4O4  (cytosol)
   Genes: peg.3251

1217. rxn04133 (R_RE3352C)
   H2O_H2O + 5-Hydroxyisourate_C5H4N4O4 => CO2_CO2 + (S)(+)-Allantoin_C4H6N4O3  (cytosol)
   Genes: none (spontaneous)

1218. allantoin transport in via proton symport (R_ALLTNt2rpp)
   H+_H [extracellular] + (S)(+)-Allantoin_C4H6N4O3 [extracellular] <=> H+_H [cytosol] + (S)(+)-Allantoin_C4H6N4O3 [cytosol]
   Genes: peg.3654

1219. meso-Tartrate transport in via proton symport (rxn11398)
   2 H+_H [extracellular] + meso-Tartaric acid [extracellular] <=> 2 H+_H [cytosol] + meso-Tartaric acid [cytosol]
   Genes: BIOLOGIN or OPEN or PROBLEM

1220. 5,6,7,8-tetrahydropteridine:NADPH+ oxidoreductase (DHPTDNR), EC 1.5.1.34
   NADP+_C21H26N7O17P3 + Tetrahydropteridine_C6H8N4 <=> NADPH_C21H27N7O17P3 + H+_H + Dihydropteridine_C6H6N4  (cytosol)
   Genes: peg.783 or peg.566 or peg.548 or peg.1959

1221. Maltose:orthophosphate 1-beta-D-glucosyltransferase (MPL), EC 2.4.1.8
   Orthophosphate_HO4P + H+_H + Maltose_C12H22O11 <=> D-Glucose_C6H12O6 + beta-D-Glucose 1-phosphate  (cytosol)
   Genes: peg.3463

1222. beta-glucosidase (bg_mbdg), EC 3.2.1.21
   H2O_H2O + beta-Methylglucoside_C7H14O6 <=> D-Glucose_C6H12O6 + Methanol_CH4O  (cytosol)
   Genes: peg.3931 or peg.342

1223. alpha-D-Glucoside glucohydrolase (SK_mal__L_c), EC 3.2.1.20
   H2O_H2O + Maltose_C12H22O11 <=> 2 D-Glucose_C6H12O6  (cytosol)
   Genes: peg.3132

1224. D-glucose transport in via proton symport (GLCt2pp)
   D-Glucose_C6H12O6 [extracellular] + H+_H [extracellular] <=> D-Glucose_C6H12O6 [cytosol] + H+_H [cytosol]
   Genes: peg.1052 or peg.393

1225. Maltodextrin glucosidase (maltotriose) (mltg1e)
   H2O_H2O + Maltotriose_C18H32O16 <=> D-Glucose_C6H12O6 + Maltose_C12H22O11  (cytosol)
   Genes: peg.3462 or peg.285

1226. rxn04457
   H+_H + 5-Hydroxy-2-oxo-4-ureido-2,5-dihydro-1H-imidazole-5-carboxylate_C5H5N4O5 => CO2_CO2 + (R)-Allantoin  (cytosol)
   Genes: none (spontaneous)

1227. 2-phenylacetamide amidohydrolase (hmr_7756), EC 3.5.1.4
   H2O_H2O + H+_H + 2-Phenylacetamide_C8H9NO <=> NH3_H4N + Phenyl acetate  (cytosol)
   Genes: peg.1359

1228. Undecaprenyl-diphospho-N-acetylmuramoyl-(N-acetylglucosamine)- (glnsp1), EC 6.3.1.2
   ATP_C10H13N5O13P3 + NH3_H4N + Undecaprenyl-diphospho-N-acetylmuramoyl-(N-acetylglucosamine)-L- alanyl-D-glutamyl-L-lysyl-D-alanyl-D-alanine => ADP_C10H13N5O10P2 + Orthophosphate_HO4P + H+_H + Undecaprenyl-diphospho-N-acetylmuramoyl-(N-acetylglucosamine)-L- alanyl-D-glutaminyl-L-lysyl-D-alanyl-D-alanine  (cytosol)
   Genes: peg.1750